One subsystem of EMBL GEMs Holdemania massiliensis AP2, a genome-scale metabolic model of Holdemania massiliensis AP2: 9 reactions and 10 genes.
The model file names no subsystems; reactions are grouped by the subsystem or pathway that their identifiers have in BiGG, VMH, KEGG or MetaCyc, so a group may be only a fragment of its pathway.

1. S-adenosylhomocysteine nucleosidase, EC 3.2.2.9
   S-Adenosyl-L-homocysteine + H2O => Adenine + S-Ribosyl-L-homocysteine  (cytosol)
   Genes: WP_020223067.1 or WP_081587779.1

2. Cystathionine b-lyase, EC 4.4.1.8
   L-Cystathionine + H2O => L-Homocysteine + Ammonium + Pyruvate  (cytosol)
   Genes: WP_020223926.1 or WP_020225590.1 or WP_020225746.1 or WP_020226265.1

3. Cystathionine beta synthase, EC 4.2.1.22
   L-Homocysteine + L-Serine => L-Cystathionine + H2O  (cytosol)

4. METS, EC 2.1.1.13
   5-Methyltetrahydrofolate + L-Homocysteine => L-Methionine + 5,6,7,8-Tetrahydrofolate  (cytosol)

5. Methionine adenosyltransferase, EC 2.5.1.6
   ATP + H2O + L-Methionine => S-Adenosyl-L-methionine + Phosphate + Diphosphate  (cytosol)
   Genes: metK

6. Methionine oxidation (spontaneous)
   Hydrogen peroxide + L-Methionine => H2O + L-Methionine Sulfoxide  (cytosol)
   Genes: none (spontaneous)

7. L-methionine-S-oxide reductase, EC 1.8.4.14
   L-Methionine Sulfoxide + Reduced thioredoxin => H2O + L-Methionine + Oxidized thioredoxin  (cytosol)
   Genes: WP_020225943.1 or (ACGHUN_RS11800 and WP_020225943.1) or (trxA and WP_020225943.1)

8. Methionine oxidation 2 (spontaneous)
   Hydrogen peroxide + L-Methionine => H2O + L-methionine-R-sulfoxide  (cytosol)
   Genes: none (spontaneous)

9. L-methionine-R-sulfoxide reductase, EC 1.8.4.14
   L-methionine-R-sulfoxide + Reduced thioredoxin => H2O + L-Methionine + Oxidized thioredoxin  (cytosol)
   Genes: WP_020225943.1

Genes: WP_020223067.1, WP_081587779.1, WP_020223926.1, WP_020225590.1, WP_020225746.1, WP_020226265.1, metK, WP_020225943.1, ACGHUN_RS11800, trxA

Subsystem: Methionine Metabolism